Oxford Tomato Core Model (ljs1002/Shameer-et-al-Predicting-metabolism-during-growth-by-osmotic-cell-expansion): sulfate reduction II (assimilatory)
Organism: an organism or community that the file does not name
3 reactions.

1. SULFATE-ADENYLYLTRANS-RXN:Sulfate adenylyltransferase (SULFATE_ADENYLYLTRANS_RXN_p), EC 2.7.7.4
   Sulfate + 0.9 ATP + 0.1 aATP + 0.45 H+ -> APS + 0.45 bPPI + 0.55 PPi  (plastid)

2. 1.8.4.9-RXN:Adenylyl-sulfate reductase (glutathione) (1.8.4.9_RXN_p)
   APS + 2 GSH -> 0.09 OXIDIZED-GLUTATHIONE + 1.92 H+ + 0.17 aSO3 + 0.83 Sulfite + 0.91 OXIDIZED-GLUTATHIONE + AMP  (plastid)

3. SULFITE-REDUCTASE-FERREDOXIN-RXN:Sulfite reductase (ferredoxin) (SULFITE_REDUCTASE_FERREDOXIN_RXN_p), EC 1.8.7.1
   0.17 aSO3 + 0.83 Sulfite + 6.83 H+ + 6 Reduced_ferredoxins -> 6 Oxidized_ferredoxins + H2S + 3 H2O  (plastid)